Aflatoxin biosynthesis in Marinobacter hydrocarbonoclasticus ATCC 49840
Subsystem of Path2Models BMID000000142542, a genome-scale metabolic model of Marinobacter hydrocarbonoclasticus ATCC 49840. It holds 1 reaction and 4 genes.
The model assigns no subsystems; reactions are grouped by the KEGG pathway of their KEGG reaction, so a group may be only a fragment of its pathway. Arrows are two-way because the pipeline did not curate directions.

reaction | equation | compartment | EC | gene rule | PMID
MNXR358_i: Acetyl-CoA:carbon-dioxide ligase (ADP-forming) | H(+) + malonyl-CoA(5-) + ADP + phosphate <=> acetyl-CoA(4-) + ATP + bicarbonate | intracellular | 6.4.1.2 | accD [MARHY1730] or accA [MARHY2371] or accB [MARHY3327] or accC [MARHY3328] | -